# Cardiolipin Biosynthesis CL(18:2(9Z,12Z)/20:4(5Z,8Z,11Z,14Z)/22:5(4Z,7Z,10Z,13Z,16Z)/20:4(5Z,8Z,11Z,14Z)) (SMP0094938, PW095959)

Organism: Rattus norvegicus
Category: Metabolic

## Reactions
1. NADH + Dihydroxyacetone phosphate + Hydrogen Ion => NAD + Glycerol 3-phosphate; catalysed by Glycerol-3-phosphate dehydrogenase [NAD(+)], cytoplasmic (Gpd1l)
2. Linoleoyl-CoA + Glycerol 3-phosphate => Coenzyme A + LPA(18:2(9Z,12Z)/0:0); catalysed by Glycerol-3-phosphate acyltransferase 2, mitochondrial (Gpat2)
3. Arachidonyl-CoA + LPA(18:2(9Z,12Z)/0:0) => Coenzyme A + PA(18:2(9Z,12Z)/20:4(5Z,8Z,11Z,14Z)); catalysed by 1-acylglycerol-3-phosphate O-acyltransferase 1
4. Transport: PA(18:2(9Z,12Z)/20:4(5Z,8Z,11Z,14Z)) [Mitochondrial Outer Membrane] => PA(18:2(9Z,12Z)/20:4(5Z,8Z,11Z,14Z)) [Mitochondrial Inner Membrane]
5. Cytidine triphosphate + PA(18:2(9Z,12Z)/20:4(5Z,8Z,11Z,14Z)) => CDP-DG(18:2(9Z,12Z)/20:4(5Z,8Z,11Z,14Z)) + Pyrophosphate; catalysed by Phosphatidate cytidylyltransferase (Cds2); EC 2.7.7.41
6. CDP-DG(18:2(9Z,12Z)/20:4(5Z,8Z,11Z,14Z)) + Glycerol 3-phosphate => Cytidine monophosphate + PGP(18:2(9Z,12Z)/20:4(5Z,8Z,11Z,14Z)); catalysed by CDP-diacylglycerol--glycerol-3-phosphate 3-phosphatidyltransferase (Pgs1); EC 2.7.8.5
7. Water + PGP(18:2(9Z,12Z)/20:4(5Z,8Z,11Z,14Z)) => PG(18:2(9Z,12Z)/20:4(5Z,8Z,11Z,14Z)) + Phosphate; catalysed by Phosphatidylglycerophosphatase and protein-tyrosine phosphatase 1 (Ptpmt1)
8. PG(18:2(9Z,12Z)/20:4(5Z,8Z,11Z,14Z)) + CDP-DG(22:5(4Z,7Z,10Z,13Z,16Z)/20:4(5Z,8Z,11Z,14Z)) => Cytidine monophosphate + CL(18:2(9Z,12Z)/20:4(5Z,8Z,11Z,14Z)/22:5(4Z,7Z,10Z,13Z,16Z)/20:4(5Z,8Z,11Z,14Z)); catalysed by Cardiolipin synthase (CMP-forming) (Crls1)

## Linked pathways
Glycolysis via Dihydroxyacetone phosphate

## Proteins
Phosphatidate cytidylyltransferase (Cds2, G3V8W2); Phosphatidylglycerophosphatase and protein-tyrosine phosphatase 1 (Ptpmt1, G3V7B6); CDP-diacylglycerol--glycerol-3-phosphate 3-phosphatidyltransferase (Pgs1, D4A5W8); Cardiolipin synthase (CMP-forming) (Crls1, Q5U2V5); Glycerol-3-phosphate dehydrogenase [NAD(+)] (Gpd1l, D3ZAP9); Glycerol-3-phosphate acyltransferase 2, mitochondrial (Gpat2, D3ZI76); 1-acylglycerol-3-phosphate O-acyltransferase 1

## Metabolites
Arachidonyl-CoA; CDP-DG(18:2(9Z,12Z)/20:4(5Z,8Z,11Z,14Z)); CDP-DG(22:5(4Z,7Z,10Z,13Z,16Z)/20:4(5Z,8Z,11Z,14Z)); CL(18:2(9Z,12Z)/20:4(5Z,8Z,11Z,14Z)/22:5(4Z,7Z,10Z,13Z,16Z)/20:4(5Z,8Z,11Z,14Z)); Coenzyme A; Cytidine monophosphate; Cytidine triphosphate; Dihydroxyacetone phosphate; Glycerol 3-phosphate; Hydrogen Ion; LPA(18:2(9Z,12Z)/0:0); Linoleoyl-CoA; NAD; NADH; PA(18:2(9Z,12Z)/20:4(5Z,8Z,11Z,14Z)); PG(18:2(9Z,12Z)/20:4(5Z,8Z,11Z,14Z)); PGP(18:2(9Z,12Z)/20:4(5Z,8Z,11Z,14Z)); Phosphate; Pyrophosphate; Water

## Summary
Cardiolipin (CL) is an important component of the inner mitochondrial membrane where it constitutes about 20% of the total lipid composition. It is essential for the optimal function of numerous enzymes that are involved in mitochondrial energy metabolism (Wikipedia). Cardiolipin biosynthesis occurs mainly in the mitochondria, but there also exists an alternative synthesis route for CDP-diacylglycerol that takes place in the endoplasmic reticulum. This second route may supplement this pathway. All membrane-localized enzymes are coloured dark green in the image. First, dihydroxyacetone phosphate (or glycerone phosphate) from glycolysis is used by the cytosolic enzyme glycerol-3-phosphate dehydrogenase [NAD(+)] to synthesize sn-glycerol 3-phosphate. Second, the mitochondrial outer membrane enzyme glycerol-3-phosphate acyltransferase esterifies an acyl-group to the sn-1 position of sn-glycerol 3-phosphate to form 1-acyl-sn-glycerol 3-phosphate (lysophosphatidic acid or LPA). Third, the enzyme 1-acyl-sn-glycerol-3-phosphate acyltransferase converts LPA into phosphatidic acid (PA or 1,2-diacyl-sn-glycerol 3-phosphate) by esterifying an acyl-group to the sn-2 position of the glycerol backbone. PA is then transferred to the inner mitochondrial membrane to continue cardiolipin synthesis. Fourth, magnesium-dependent phosphatidate cytidylyltransferase catalyzes the conversion of PA into CDP-diacylglycerol. Fifth, CDP-diacylglycerol--glycerol-3-phosphate 3-phosphatidyltransferase synthesizes phosphatidylglycerophosphate (PGP). Sixth, phosphatidylglycerophosphatase and protein-tyrosine phosphatase dephosphorylates PGP to form phosphatidylglycerol (PG). Last, cardiolipin synthase catalyzes the synthesis of cardiolipin by transferring a phosphatidyl group from a second CDP-diacylglycerol to PG. It requires a divalent metal cation cofactor.